1777880.0 (lanl/friendlyNets): genome-scale metabolic model of Streptococcus sp. DD12
File 1777880.0.xml in the GitHub repository lanl/friendlyNets.

The model has 848 reactions, 815 metabolites and 511 genes. Metabolites by compartment: cytosol 747, extracellular space 68.
The model file names no subsystems; reactions are grouped by the subsystem or pathway that their identifiers have in BiGG, VMH, KEGG or MetaCyc, so a group may be only a fragment of its pathway.

Subsystems (reactions, genes):
- Reactions with no subsystem: 162, 159
- Transport: 74, 74
- Exchange and demand reactions: 71, 0
- Pyrimidine metabolism: 58, 30
- Purine metabolism: 53, 35
- Fatty acid biosynthesis: 27, 9
- Phenylalanine, tyrosine and tryptophan biosynthesis: 21, 17
- Glycine, serine and threonine metabolism: 19, 19
- Cysteine and methionine metabolism: 16, 12
- Porphyrin and chlorophyll metabolism: 16, 3
- Folate biosynthesis: 15, 11
- Glycolysis / Gluconeogenesis: 15, 21
- Alanine, aspartate and glutamate metabolism: 14, 17
- Lysine biosynthesis: 13, 8
- Arginine and proline metabolism: 13, 11
- Nicotinate and nicotinamide metabolism: 13, 10
- Terpenoid backbone biosynthesis: 12, 6
- Amino sugar and nucleotide sugar metabolism: 11, 10
- Ubiquinone and other terpenoid-quinone biosynthesis: 11, 3
- Pantothenate and CoA biosynthesis: 10, 7
- Valine, leucine and isoleucine biosynthesis: 10, 9
- Histidine metabolism: 9, 10
- One carbon pool by folate: 9, 7
- Pentose phosphate pathway: 9, 8
- biotin biosynthesis I: 9, 3
- Peptidoglycan biosynthesis: 8, 6
- Citrate cycle (TCA cycle): 7, 3
- Fatty Acid Degradation: 7, 1
- Galactose metabolism: 7, 7
- Streptomycin biosynthesis: 6, 6
- Starch and sucrose metabolism: 6, 5
- Glycerophospholipid metabolism: 5, 2
- Pyruvate metabolism: 5, 6
- Biotin metabolism: 5, 1
- Glutathione metabolism: 4, 4
- Pentose and glucuronate interconversions: 4, 4
- Fructose and mannose metabolism: 4, 3
- Vitamin B6 metabolism: 4, 4
- Methane metabolism: 3, 2
- Carbon fixation in photosynthetic organisms: 3, 2
- Valine, leucine and isoleucine degradation: 3, 1
- Propanoate metabolism: 3, 5
- superpathway of chorismate metabolism: 3, 1
- Nitrogen metabolism: 3, 1
- D-Glutamine and D-glutamate metabolism: 3, 3
- Sulfur metabolism: 3, 1
- ubiquinol-8 biosynthesis (eukaryotic): 3, 0
- glycine biosynthesis II: 3, 0
- mevalonate pathway III (archaea): 3, 0
- Taurine and hypotaurine metabolism: 2, 2
- Inositol phosphate metabolism: 2, 1
- Phenylalanine metabolism: 2, 6
- Riboflavin metabolism: 2, 1
- Lipoic acid metabolism: 2, 1
- ATP biosynthesis: 2, 8
- D-Alanine metabolism: 2, 3
- Butanoate metabolism: 2, 3
- L-methionine biosynthesis I: 2, 0
- sulfide oxidation III (persulfide dioxygenase): 2, 0
- Biosynthesis of siderophore group nonribosomal peptides: 1, 1
- S-adenosyl-L-methionine cycle I: 1, 1
- (aminomethyl)phosphonate degradation: 1, 1
- L-lysine biosynthesis I: 1, 1
- glycerol degradation I: 1, 1
- Synthesis and degradation of ketone bodies: 1, 1
- 1,3-propanediol biosynthesis (engineered): 1, 1
- superoxide radicals degradation: 1, 1
- Ascorbate and aldarate metabolism: 1, 1
- Aminoacyl-tRNA biosynthesis: 1, 1
- rubber biosynthesis: 1, 1
- glycerol degradation V: 1, 1
- Thiamine metabolism: 1, 1
- enterobacterial common antigen biosynthesis: 1, 1
- phenylmercury acetate degradation: 1, 1
- Benzoate degradation: 1, 1
- L-methionine salvage from L-homocysteine: 1, 1
- Glycerolipid metabolism: 1, 3
- L-ascorbate degradation I (bacterial, anaerobic): 1, 3
- Lipopolysaccharide biosynthesis: 1, 1
- 9-decynoate biosynthesis: 1, 1
- sedoheptulose bisphosphate bypass: 1, 1
- pyruvate fermentation to acetate and lactate I: 1, 3
- glycogen degradation I: 1, 2
- Lysine degradation: 1, 0
- Tryptophan metabolism: 1, 0
- L-lysine degradation VII: 1, 0
- poly(ribitol phosphate) wall teichoic acid biosynthesis I (B. subtilis): 1, 0
- aerobic respiration I (cytochrome c): 1, 0
- pyridoxal 5'-phosphate biosynthesis II: 1, 0
- Tyrosine metabolism: 1, 0
- L-cysteine degradation II: 1, 0
- sulfur oxidation II (Fe+3-dependent): 1, 0

Biomass reaction biomass: 0.00719528 Siroheme + 0.00719528 Calomide + 0.00309563 glycerol teichoic acid (n=45), linked, unsubstituted + 0.0251172 Phosphatidylglycerol dioctadecanoyl + 0.00719528 Sulfate + 0.0251172 phosphatidylethanolamine dioctadecanoyl + 0.0251172 Stearoylcardiolipin (B. subtilis) + 0.00309563 glycerol teichoic acid (n=45), linked, D-ala substituted + 0.00309563 tcam + 0.00719528 Ca2+ + 0.00719528 Menaquinone 8 + 0.00309563 Stearoyllipoteichoic acid (n=24), linked, D-alanine substituted + 0.00309563 glycerol teichoic acid (n=45), linked, glucose substituted + 0.00719528 Ubiquinone-8 + 0.00719528 2-Demethylmenaquinone 8 + 0.0116907 dGTP + 0.00719528 S-Adenosyl-L-methionine + 0.409331 Glycine + 0.176189 L-Phenylalanine + RNA transcription + Protein biosynthesis + 0.161028 L-Proline + 0.00719528 Mn2+ + 0.00719528 Tetrahydrofolate + 0.00719528 FAD + 0.0544956 L-Tryptophan + 0.0151845 TTP + 0.0424026 GTP + 0.11104 L-Tyrosine + 0.186842 L-Threonine + 0.00309563 Stearoyllipoteichoic acid (n=24), linked, unsubstituted + 0.267561 L-Alanine + 0.0261242 CTP + 0.00309563 Stearoyllipoteichoic acid (n=24), linked, glucose substituted + 0.261005 L-Glutamine + 41.2914 ATP + 0.00719528 NADP + 0.056954 L-Cysteine + 0.00719528 Fe2+ + 0.00719528 BIOT + 0.193398 L-Arginine + 0.00719528 Heme + 0.00719528 Putrescine + 0.34746 L-Leucine + 0.00719528 UDP-N-acetylglucosamine + 0.00719528 CoA + 0.00719528 ACP + 0.00719528 Spermidine + 0.00309563 Stearoyllipoteichoic acid (n=24), linked, N-acetyl-D-glucosamine + 0.148326 L-Aspartate + 0.00719528 TPP + 0.00719528 Mg + 0.00309563 Bactoprenyl diphosphate + 0.00719528 NAD + DNA replication + 0.261005 L-Glutamate + 0.00309563 Peptidoglycan polymer (n subunits) + 0.0151845 dATP + 0.00719528 FMN + 0.00719528 K+ + 0.216753 L-Serine + 0.00719528 GSH + 0.00719528 Zn2+ + 0.307716 L-Valine + 0.148326 L-Asparagine + 41.257 H+ + 0.0819482 L-Histidine + 0.113498 L-Methionine + 0.00719528 Cl- + 0.0116907 dCTP + 0.00719528 Riboflavin + 0.270429 L-Isoleucine + 0.0282247 UTP + 0.00719528 5-Methyltetrahydrofolate + 0.00719528 fe3 + 0.323695 L-Lysine + 0.00719528 10-Formyltetrahydrofolate + 0.00719528 Co2+ + 0.00719528 Cu2+ + 0.00719528 Pyridoxal phosphate => 0.00719528 Cobinamide + 0.00719528 Dimethylbenzimidazole + Biomass + 41.2498 Phosphate + 0.00719528 apo-ACP + 41.257 ADP + 0.0123825 Peptidoglycan polymer (n-1 subunits) + 45.354 H2O + 0.184897 PPi